Cardiolipin Biosynthesis CL(i-15:0/a-17:0/i-17:0/i-22:0) (PW435837)

Organism: Mus musculus
Category: Metabolic
Propagated by homology from PW374905

Description
Cardiolipin (CL) is an important component of the inner mitochondrial membrane where it constitutes about 20% of the total lipid composition. It is essential for the optimal function of numerous enzymes that are involved in mitochondrial energy metabolism (Wikipedia). Cardiolipin biosynthesis occurs mainly in the mitochondria, but there also exists an alternative synthesis route for CDP-diacylglycerol that takes place in the endoplasmic reticulum. This second route may supplement this pathway. All membrane-localized enzymes are coloured dark green in the image. First, dihydroxyacetone phosphate (or glycerone phosphate) from glycolysis is used by the cytosolic enzyme glycerol-3-phosphate dehydrogenase [NAD(+)] to synthesize sn-glycerol 3-phosphate. Second, the mitochondrial outer membrane enzyme glycerol-3-phosphate acyltransferase esterifies an acyl-group to the sn-1 position of sn-glycerol 3-phosphate to form 1-acyl-sn-glycerol 3-phosphate (lysophosphatidic acid or LPA). Third, the enzyme 1-acyl-sn-glycerol-3-phosphate acyltransferase converts LPA into phosphatidic acid (PA or 1,2-diacyl-sn-glycerol 3-phosphate) by esterifying an acyl-group to the sn-2 position of the glycerol backbone. PA is then transferred to the inner mitochondrial membrane to continue cardiolipin synthesis. Fourth, magnesium-dependent phosphatidate cytidylyltransferase catalyzes the conversion of PA into CDP-diacylglycerol. Fifth, CDP-diacylglycerol--glycerol-3-phosphate 3-phosphatidyltransferase synthesizes phosphatidylglycerophosphate (PGP). Sixth, phosphatidylglycerophosphatase and protein-tyrosine phosphatase dephosphorylates PGP to form phosphatidylglycerol (PG). Last, cardiolipin synthase catalyzes the synthesis of cardiolipin by transferring a phosphatidyl group from a second CDP-diacylglycerol to PG. It requires a divalent metal cation cofactor.

Reactions among these elements
1. Dihydroxyacetone phosphate + NADH => Glycerol 3-phosphate + NAD; enzyme: Glycerol-3-phosphate dehydrogenase [NAD(+)], cytoplasmic (Gpd1)
2. Isopentadecanoyl-CoA + Glycerol 3-phosphate => Coenzyme A + LysoPA(i-15:0/0:0); enzyme: Glycerol-3-phosphate acyltransferase

Proteins
Glycerol-3-phosphate dehydrogenase [NAD(+)], cytoplasmic (Gpd1, P13707); Glycerol-3-phosphate dehydrogenase [NAD(+)], cytoplasmic (Gpd1, Q5DTS5); 1-Acyl-sn-glycerol-3-phosphate acyltransferase epsilon (Agpat5, Q9D1E8); 1-acyl-sn-glycerol-3-phosphate acyltransferase epsilon (Agpat5, Q8CGN6); Phosphatidate cytidylyltransferase 2 (Cds2, Q99L43); Phosphatidate cytidylyltransferase 2 (Cds2, Q6NSU1); CDP-diacylglycerol--glycerol-3-phosphate 3-phosphatidyltransferase, mitochondrial (Pgs1, Q8BHF7); CDP-diacylglycerol--glycerol-3-phosphate 3-phosphatidyltransferase, mitochondrial (Pgs1, Q8R4R7); Phosphatidylglycerophosphatase and protein-tyrosine phosphatase 1 (Ptpmt1, Q66GT5); Phosphatidylglycerophosphatase and protein-tyrosine phosphatase 1 (Ptpmt1, Q9D622); Glycerol-3-phosphate acyltransferase; Cardiolipin synthase

Genes in the diagram
Gpam, Crls1

Metabolites
Anteisoheptadecanoyl-CoA; CDP-DG(i-15:0/a-17:0); CDP-DG(i-17:0/i-22:0); Coenzyme A; Cytidine monophosphate; Cytidine triphosphate; Dihydroxyacetone phosphate; Glycerol 3-phosphate; Hydrogen Ion; Isopentadecanoyl-CoA; LysoPA(i-15:0/0:0); NAD; NADH; PG(16:0/16:0); Phosphate; Pyrophosphate; Water